blankName (saracardoso/Metabolic_Models): Chondroitin sulfate degradation
Organism: Homo sapiens
44 reactions and 17 genes.

- chondroitin sulfate A (GalNAc4S-GlcA) proteoglycan + H2O -> [protein]-L-serine + chondroitin sulfate A (GalNAc4S-GlcA), free chain in the lysosome. MAR07501, no gene assigned.
- chondroitin sulfate A (GalNAc4S-GlcA), free chain + H2O -> chondroitin sulfate A (GalNAc4S-GlcA), degradation product 1 + H+ + sulfate in the lysosome. MAR07502 (EC 3.1.6.12), encoded by ARSB.
- chondroitin sulfate A (GalNAc4S-GlcA), degradation product 1 + H2O -> chondroitin sulfate A (GalNAc4S-GlcA), degradation product 2 + N-acetylgalactosamine in the lysosome. MAR07504 (EC 3.2.1.52), encoded by HEXB or HEXD or HEXA.
- chondroitin sulfate A (GalNAc4S-GlcA), degradation product 2 + H2O -> chondroitin sulfate A (GalNAc4S-GlcA), degradation product 3 + glucuronate in the lysosome. MAR07505 (EC 3.2.1.31), encoded by KL or GUSB.
- chondroitin sulfate A (GalNAc4S-GlcA), degradation product 3 + H2O -> chondroitin sulfate A (GalNAc4S-GlcA), degradation product 4 + H+ + sulfate in the lysosome. MAR07506 (EC 3.1.6.12), encoded by ARSB.
- chondroitin sulfate A (GalNAc4S-GlcA), degradation product 4 + H2O -> chondroitin sulfate A (GalNAc4S-GlcA), degradation product 5 + N-acetylgalactosamine in the lysosome. MAR07507 (EC 3.2.1.35, 3.2.1.52), encoded by HEXB or HYAL2 or HYAL4 or SPAM1 or HYAL1 or HEXD or HYAL3 or HEXA.
- chondroitin sulfate A (GalNAc4S-GlcA), degradation product 5 + 4 H2O -> D-xylose + 2 galactose + glucuronate + H+ + sulfate in the lysosome. MAR07508, no gene assigned.
- chondroitin sulfate A (GalNAc4S-GlcA), free chain + 2 H2O -> chondroitin sulfate A (GalNAc4S-GlcA), degradation product 2 + H+ + N-acetylgalactosamine + sulfate in the lysosome. MAR07503 (EC 3.2.1.35, 3.2.1.52), encoded by HEXB or HYAL2 or HYAL4 or SPAM1 or HYAL1 or HEXD or HYAL3 or HEXA. Closed in the default model.
- chondroitin sulfate B - dermatan sulfate (IdoA2S-GalNAc4S) proteoglycan + H2O -> [protein]-L-serine + chondroitin sulfate B - dermatan sulfate (IdoA2S-GalNAc4S), free chain in the lysosome. MAR07513, no gene assigned.
- chondroitin sulfate B - dermatan sulfate (IdoA2S-GalNAc4S), free chain + H2O -> chondroitin sulfate B - dermatan sulfate (IdoA2S-GalNAc4S), degradation product 1 + H+ + sulfate in the lysosome. MAR07514 (EC 3.1.6.12), encoded by ARSB.
- chondroitin sulfate B - dermatan sulfate (IdoA2S-GalNAc4S), degradation product 1 + H2O -> chondroitin sulfate B - dermatan sulfate (IdoA2S-GalNAc4S), degradation product 2 + N-acetylgalactosamine in the lysosome. MAR07516 (EC 3.2.1.52), encoded by HEXB or HEXD or HEXA.
- chondroitin sulfate B - dermatan sulfate (IdoA2S-GalNAc4S), degradation product 2 + H2O -> chondroitin sulfate B - dermatan sulfate (IdoA2S-GalNAc4S), degradation product 3 + H+ + sulfate in the lysosome. MAR07517 (EC 3.1.6.13), encoded by IDS.
- chondroitin sulfate B - dermatan sulfate (IdoA2S-GalNAc4S), degradation product 3 + H2O -> chondroitin sulfate A (GalNAc4S-GlcA), degradation product 3 + L-iduronic acid in the lysosome. MAR07518 (EC 3.2.1.76), encoded by IDUA.
- chondroitin sulfate B - dermatan sulfate (IdoA2S-GalNAc4S), free chain + 2 H2O -> chondroitin sulfate B - dermatan sulfate (IdoA2S-GalNAc4S), degradation product 2 + H+ + N-acetylgalactosamine + sulfate in the lysosome. MAR07515 (EC 3.2.1.35, 3.2.1.52), encoded by HEXB or HYAL2 or HYAL4 or SPAM1 or HYAL1 or HEXD or HYAL3 or HEXA. Closed in the default model.
- chondroitin sulfate C (GalNAc6S-GlcA) proteoglycan + H2O -> [protein]-L-serine + chondroitin sulfate C (GalNAc6S-GlcA), free chain in the lysosome. MAR07525, no gene assigned.
- chondroitin sulfate C (GalNAc6S-GlcA), free chain + H2O -> chondroitin sulfate C (GalNAc6S-GlcA), degradation product 1 + H+ + sulfate in the lysosome. MAR07526 (EC 3.1.6.4, 3.2.1.18, 3.2.1.23, 3.4.16.5), encoded by CTSA and GALNS and GLB1 and NEU1.
- chondroitin sulfate C (GalNAc6S-GlcA), degradation product 1 + H2O -> chondroitin sulfate C (GalNAc6S-GlcA), degradation product 2 + N-acetylgalactosamine in the lysosome. MAR07528 (EC 3.2.1.52), encoded by HEXB or HEXD or HEXA.
- chondroitin sulfate C (GalNAc6S-GlcA), degradation product 2 + H2O -> chondroitin sulfate C (GalNAc6S-GlcA), degradation product 3 + glucuronate in the lysosome. MAR07529 (EC 3.2.1.31), encoded by KL or GUSB.
- chondroitin sulfate C (GalNAc6S-GlcA), degradation product 3 + H2O -> chondroitin sulfate C (GalNAc6S-GlcA), degradation product 4 + H+ + sulfate in the lysosome. MAR07530 (EC 3.1.6.4, 3.2.1.18, 3.2.1.23, 3.4.16.5), encoded by CTSA and GALNS and GLB1 and NEU1.
- chondroitin sulfate C (GalNAc6S-GlcA), degradation product 4 + H2O -> chondroitin sulfate C (GalNAc6S-GlcA), degradation product 5 + N-acetylgalactosamine in the lysosome. MAR07532 (EC 3.2.1.52), encoded by HEXB or HEXD or HEXA.
- chondroitin sulfate C (GalNAc6S-GlcA), degradation product 5 + 4 H2O -> D-xylose + 2 galactose + glucuronate + H+ + sulfate in the lysosome. MAR07533, no gene assigned.
- chondroitin sulfate C (GalNAc6S-GlcA), degradation product 3 + 2 H2O -> chondroitin sulfate C (GalNAc6S-GlcA), degradation product 5 + H+ + N-acetylgalactosamine + sulfate in the lysosome. MAR07531 (EC 3.2.1.52), encoded by HEXB or HEXD or HEXA.
- chondroitin sulfate C (GalNAc6S-GlcA), free chain + 2 H2O -> chondroitin sulfate C (GalNAc6S-GlcA), degradation product 2 + H+ + N-acetylgalactosamine + sulfate in the lysosome. MAR07527 (EC 3.2.1.52), encoded by HEXB or HEXD or HEXA.
- chondroitin sulfate D (GlcNAc6S-GlcA2S) proteoglycan + H2O -> [protein]-L-serine + chondroitin sulfate D (GlcNAc6S-GlcA2S), free chain in the lysosome. MAR07541, no gene assigned.
- chondroitin sulfate D (GlcNAc6S-GlcA2S), free chain + H2O -> chondroitin sulfate D (GlcNAc6S-GlcA2S), degradation product 1 + H+ + sulfate in the lysosome. MAR07542 (EC 3.1.6.4, 3.2.1.18, 3.2.1.23, 3.4.16.5), encoded by CTSA and GALNS and GLB1 and NEU1.
- chondroitin sulfate D (GlcNAc6S-GlcA2S), degradation product 1 + H2O -> chondroitin sulfate D (GlcNAc6S-GlcA2S), degradation product 2 + N-acetylgalactosamine in the lysosome. MAR07544 (EC 3.2.1.52), encoded by HEXB or HEXD or HEXA.
- chondroitin sulfate D (GlcNAc6S-GlcA2S), degradation product 2 + H2O -> chondroitin sulfate D (GlcNAc6S-GlcA2S), degradation product 3 + H+ + sulfate in the lysosome. MAR07545, no gene assigned.
- chondroitin sulfate D (GlcNAc6S-GlcA2S), degradation product 3 + H2O -> chondroitin sulfate D (GlcNAc6S-GlcA2S), degradation product 4 + glucuronate in the lysosome. MAR07546 (EC 3.2.1.31), encoded by KL or GUSB.
- chondroitin sulfate D (GlcNAc6S-GlcA2S), degradation product 4 + H2O -> chondroitin sulfate D (GlcNAc6S-GlcA2S), degradation product 5 + H+ + sulfate in the lysosome. MAR07547 (EC 3.1.6.4, 3.2.1.18, 3.2.1.23, 3.4.16.5), encoded by CTSA and GALNS and GLB1 and NEU1.
- chondroitin sulfate D (GlcNAc6S-GlcA2S), degradation product 5 + H2O -> chondroitin sulfate D (GlcNAc6S-GlcA2S), degradation product 6 + N-acetylgalactosamine in the lysosome. MAR07549 (EC 3.2.1.52), encoded by HEXB or HEXD or HEXA.
- chondroitin sulfate D (GlcNAc6S-GlcA2S), degradation product 6 + H2O -> chondroitin sulfate C (GalNAc6S-GlcA), degradation product 5 + H+ + sulfate in the lysosome. MAR07550, no gene assigned.
- chondroitin sulfate D (GlcNAc6S-GlcA2S), degradation product 4 + 2 H2O -> chondroitin sulfate D (GlcNAc6S-GlcA2S), degradation product 6 + H+ + N-acetylgalactosamine + sulfate in the lysosome. MAR07548 (EC 3.2.1.52), encoded by HEXB or HEXD or HEXA.
- chondroitin sulfate D (GlcNAc6S-GlcA2S), free chain + 2 H2O -> chondroitin sulfate D (GlcNAc6S-GlcA2S), degradation product 2 + H+ + N-acetylgalactosamine + sulfate in the lysosome. MAR07543 (EC 3.2.1.52), encoded by HEXB or HEXD or HEXA.
- chondroitin sulfate E (GalNAc4,6diS-GlcA) proteoglycan + H2O -> [protein]-L-serine + chondroitin sulfate E (GalNAc4,6diS-GlcA), free chain in the lysosome. MAR07557, no gene assigned.
- chondroitin sulfate E (GalNAc4,6diS-GlcA), free chain + H2O -> chondroitin sulfate E (GalNAc4,6diS-GlcA), degradation product 1 + H+ + sulfate in the lysosome. MAR07558 (EC 3.1.6.12), encoded by ARSB.
- chondroitin sulfate E (GalNAc4,6diS-GlcA), degradation product 1 + H2O -> chondroitin sulfate E (GalNAc4,6diS-GlcA), degradation product 2 + H+ + sulfate in the lysosome. MAR07560 (EC 3.1.6.4, 3.2.1.18, 3.2.1.23, 3.4.16.5), encoded by CTSA and GALNS and GLB1 and NEU1.
- chondroitin sulfate E (GalNAc4,6diS-GlcA), degradation product 2 + H2O -> chondroitin sulfate E (GalNAc4,6diS-GlcA), degradation product 3 + N-acetylgalactosamine in the lysosome. MAR07561 (EC 3.2.1.52), encoded by HEXB or HEXD or HEXA.
- chondroitin sulfate E (GalNAc4,6diS-GlcA), degradation product 3 + H2O -> chondroitin sulfate E (GalNAc4,6diS-GlcA), degradation product 4 + glucuronate in the lysosome. MAR07562 (EC 3.2.1.31), encoded by KL or GUSB.
- chondroitin sulfate E (GalNAc4,6diS-GlcA), degradation product 4 + 3 H2O -> chondroitin sulfate E (GalNAc4,6diS-GlcA), degradation product 7 + 2 H+ + N-acetylgalactosamine + 2 sulfate in the lysosome. MAR07563 (EC 3.2.1.52), encoded by HEXB or HEXD or HEXA.
- chondroitin sulfate E (GalNAc4,6diS-GlcA), degradation product 7 + 5 H2O -> D-xylose + 2 galactose + glucuronate + 2 H+ + 2 sulfate in the lysosome. MAR07567, no gene assigned.
- chondroitin sulfate E (GalNAc4,6diS-GlcA), degradation product 4 + H2O -> chondroitin sulfate E (GalNAc4,6diS-GlcA), degradation product 5 + H+ + sulfate in the lysosome. MAR07564 (EC 3.1.6.12), encoded by ARSB.
- chondroitin sulfate E (GalNAc4,6diS-GlcA), degradation product 5 + H2O -> chondroitin sulfate E (GalNAc4,6diS-GlcA), degradation product 6 + H+ + sulfate in the lysosome. MAR07565 (EC 3.4.16.5, 3.2.1.35, 3.1.6.4, 3.2.1.23), encoded by CTSA or HYAL2 or HYAL4 or SPAM1 or HYAL1 or GALNS or GLB1 or HYAL3.
- chondroitin sulfate E (GalNAc4,6diS-GlcA), degradation product 6 + H2O -> chondroitin sulfate E (GalNAc4,6diS-GlcA), degradation product 7 + N-acetylgalactosamine in the lysosome. MAR07566 (EC 3.2.1.52), encoded by HEXB or HEXD or HEXA.
- chondroitin sulfate E (GalNAc4,6diS-GlcA), free chain + 3 H2O -> chondroitin sulfate E (GalNAc4,6diS-GlcA), degradation product 3 + 2 H+ + N-acetylgalactosamine + 2 sulfate in the lysosome. MAR07559 (EC 3.2.1.35, 3.2.1.52), encoded by HEXB or HYAL2 or HYAL4 or SPAM1 or HYAL1 or HEXD or HYAL3 or HEXA. Closed in the default model.